Valine, leucine, and isoleucine metabolism in Bacillus cereus B4264
Subsystem of AGORA2 Bacillus cereus B4264, a genome-scale metabolic model of Bacillus cereus B4264, version 2.01. It holds 45 reactions and 59 genes.

1. (S)-2-methylbutanoyl-CoA:enzyme N6-(dihydrolipoyl)lysine S-(2-methylbutanoyl)transferase, EC 2.3.1.168
   2-methylbutanoyl-CoA(4-) + dihydrolipoamide <=> S-(2-Methylbutanoyl)-dihydrolipoamide + CoA  (cytosol)
   Genes: BCB4264_RS21020

2. 3-methylbutanoyl-CoA:enzyme N6-(dihydrolipoyl)lysine, EC 2.3.1.168
   dihydrolipoamide + Isovaleryl-CoA <=> S-(2-Methylbutanoyl)-dihydrolipoamide + CoA  (cytosol)
   Genes: BCB4264_RS21020

3. LPAMMBT2, EC 1.2.4.4
   2-Methyl-1-hydroxybutyl-TPP + lipoamide <=> S-(2-Methylbutanoyl)-dihydrolipoamide + Thiamine diphosphate  (cytosol)
   Genes: BCB4264_RS21025 and BCB4264_RS21030

4. Branched-chain alpha-keto acid dehydrogenase, E1 component, beta subunit (EC 1.2.4.4)
   3-methyl-2-oxobutanoate + H+ + Thiamine diphosphate => 2-Methyl-1-hydroxypropyl-TPP + CO2  (cytosol)
   Genes: BCB4264_RS21025 and BCB4264_RS21030

5. LPAMMPT, EC 1.2.4.4
   2-Methyl-1-hydroxypropyl-TPP + lipoamide <=> S-(2-Methylpropanoyl)-dihydrolipoamide + Thiamine diphosphate  (cytosol)
   Genes: BCB4264_RS21030 and BCB4264_RS21025

6. 2-methylpropanoyl-coa[c]:enzyme N6-(dihydrolipoyl)lysine, EC 2.3.1.168
   dihydrolipoamide + isobutyryl-CoA(4-) <=> S-(2-Methylpropanoyl)-dihydrolipoamide + CoA  (cytosol)
   Genes: BCB4264_RS21020

7. 3 methyl 2 oxopentanoate decarboxylase, EC 1.2.4.4
   3-methyl-2-oxopentanoate + H+ + Thiamine diphosphate => 2-Methyl-1-hydroxybutyl-TPP + CO2  (cytosol)
   Genes: BCB4264_RS21030 and BCB4264_RS21025

8. 4-methyl-2-oxopentanoate decarboxylase, EC 1.2.4.4
   4-methyl-2-oxopentanoate + H+ + Thiamine diphosphate => 3-Methyl-1-hydroxybutyl-TPP + CO2  (cytosol)
   Genes: BCB4264_RS21025 and BCB4264_RS21030

9. LPAMMBT, EC 1.2.4.4
   3-Methyl-1-hydroxybutyl-TPP + lipoamide <=> S-(3-Methylbutanoyl)-dihydrolipoamide + Thiamine diphosphate  (cytosol)
   Genes: BCB4264_RS21025 and BCB4264_RS21030

10. (S)-2-Aceto-2-hydroxybutanoate pyruvate-lyase (carboxylating), EC 2.2.1.6
   2-Oxobutanoate + Hydroxy ethyl Thiamin diphosphate <=> (S)-2-Aceto-2-hydroxybutanoate + Thiamine diphosphate  (cytosol)
   Genes: 405532.5.1336_6.peg or 405532.5.1337_7.peg or 405532.5.1726_6.peg or 405532.5.1727_7.peg

11. (S)-2-Aceto-2-hydroxybutanoate isomerase, EC 1.1.1.86, 5.4.99.3
   (S)-2-Aceto-2-hydroxybutanoate <=> (R)-3-Hydroxy-3-methyl-2-oxopentanoate  (cytosol)
   Genes: (BCB4264_RS07200 or BCB4264_RS09135) or (BCB4264_RS07200 or BCB4264_RS09135)

12. (R)-2,3-Dihydroxy-3-methylpentanoate:NADP+ oxidoreductase, EC 1.1.1.86
   (R)-2,3-Dihydroxy-3-methylpentanoate + NADP+ <=> (R)-3-Hydroxy-3-methyl-2-oxopentanoate + H+ + NADPH  (cytosol)
   Genes: (BCB4264_RS07200 or BCB4264_RS09135) or (BCB4264_RS09135 or BCB4264_RS07200)

13. ketol-acid reductoisomerase (2-Acetolactate), EC 1.1.1.86
   (S)-2-Aceto-2-hydroxybutanoate + H+ + NADPH <=> (R)-2,3-Dihydroxy-3-methylpentanoate + NADP+  (cytosol)
   Genes: 405532.5.1338.peg or 405532.5.1728.peg

14. Dihydroxy-acid dehydratase (2,3-dihydroxy-3-methylpentanoate), EC 4.2.1.9
   (R)-2,3-Dihydroxy-3-methylpentanoate => 3-methyl-2-oxopentanoate + H2O  (cytosol)
   Genes: 405532.5.1729.peg

15. Isoleucine Transaminase, EC 2.6.1.42
   2-Oxoglutarate + L-isoleucine <=> 3-methyl-2-oxopentanoate + L-glutamate  (cytosol)
   Genes: 405532.5.1335_18.peg or 405532.5.1725_18.peg

16. Leucine Transaminase, EC 2.6.1.42, 2.6.1.6, 2.6.1.67
   2-Oxoglutarate + L-leucine <=> 4-methyl-2-oxopentanoate + L-glutamate  (cytosol)
   Genes: 405532.5.1335_18.peg or 405532.5.1725_18.peg

17. Valine Transaminase, EC 2.6.1.42, 2.6.1.6
   2-Oxoglutarate + L-valine <=> 3-methyl-2-oxobutanoate + L-glutamate  (cytosol)
   Genes: 405532.5.1335_18.peg or 405532.5.1725_18.peg

18. 3-methyl-2-oxobutanoate synthase, EC 2.3.3.13, 4.1.3.12
   3-Carboxy-3-hydroxy-4-methylpentanoate + CoA + H+ <=> 3-methyl-2-oxobutanoate + Acetyl-CoA + H2O  (cytosol)
   Genes: 405532.5.1339.peg

19. pyruvatethiamin diphosphate acetaldehydetransferase, EC 2.2.1.6
   H+ + Pyruvate + Thiamine diphosphate => CO2 + Hydroxy ethyl Thiamin diphosphate  (cytosol)
   Genes: BCB4264_RS12055 or ((WP_000822952.1 or BCB4264_RS07195 or BCB4264_RS09130) and (BCB4264_RS07190 or BCB4264_RS09125)) or BCB4264_RS04590 or (BCB4264_RS20035 and BCB4264_RS20040) or (WP_000095876.1 or WP_000103508.1) or BCB4264_RS12055

20. 2-Acetolactate pyruvate-lyase (carboxylating), EC 2.2.1.6
   (S)-2-Acetolactate + Thiamine diphosphate <=> Hydroxy ethyl Thiamin diphosphate + Pyruvate  (cytosol)
   Genes: 405532.5.1336_6.peg or 405532.5.1337_7.peg or 405532.5.1726_6.peg or 405532.5.1727_7.peg

21. acetolactate synthase, EC 2.2.1.6
   H+ + 2 Pyruvate => (S)-2-Acetolactate + CO2  (cytosol)
   Genes: WP_000103508.1 or WP_000095876.1

22. (S)-2-Acetolactate isomerase, EC 5.4.99.3, 1.1.1.86
   (S)-2-Acetolactate <=> 2-Oxo-3-hydroxyisovalerate  (cytosol)
   Genes: 405532.5.1338.peg or 405532.5.1728.peg

23. ketol-acid reductoisomerase (2,3-dihydroxy-3-methylbutanoate), EC 1.1.1.86
   (R)-2,3-Dihydroxy-3-methylbutanoate + NADP+ <=> 2-Oxo-3-hydroxyisovalerate + H+ + NADPH  (cytosol)
   Genes: 405532.5.1338.peg or 405532.5.1728.peg

24. ketol-acid reductoisomerase (2,3-dihydroxy-3-methylbutanoate), EC 1.1.1.86
   (R)-2,3-Dihydroxy-3-methylbutanoate + NADP+ <=> (S)-2-Acetolactate + H+ + NADPH  (cytosol)
   Genes: 405532.5.1338.peg or 405532.5.1728.peg

25. Lipoamide synthase, EC 1.2.4.1
   S-Acetyldihydrolipoamide + Thiamine diphosphate => Hydroxy ethyl Thiamin diphosphate + lipoamide  (cytosol)
   Genes: BCB4264_RS20040 and BCB4264_RS20035

26. 3-hydroxyisobutyryl-CoA hydrolase, EC 3.1.2.4
   (S)-3-Hydroxyisobutyryl-CoA + H2O => 3-hydroxy-2-methylpropanoate + CoA + H+  (cytosol)
   Genes: (BCB4264_RS11465 or WP_000139784.1) or (WP_000139784.1 or BCB4264_RS11465)

27. 3 hydroxyisobutyrate dehydrogenase, EC 1.1.1.31
   3-hydroxy-2-methylpropanoate + NAD+ => 2-methyl-3-oxopropanoate + H+ + NADH  (cytosol)
   Genes: (BCB4264_RS11450 or WP_000719409.1) or (BCB4264_RS25385 or WP_000486378.1) or (BCB4264_RS11450 or WP_000719409.1)

28. methylmalonate-semialdehyde dehydrogenase, EC 1.2.1.27
   2-methyl-3-oxopropanoate + CoA + NAD+ => CO2 + NADH + Propanoyl-CoA  (cytosol)
   Genes: BCB4264_RS11455

29. (S)-2-methylbutanoyl-CoA:oxygen 2,3-oxidoreductase, EC 1.3.8.1
   2 2-methylbutanoyl-CoA(4-) + O2 => 2 2-methylcrotonoyl-CoA(4-) + 2 H2O  (cytosol)
   Genes: BCB4264_RS26915 or BCB4264_RS11445 or BCB4264_RS25375 or BCB4264_RS26910 or BCB4264_RS15250

30. 3-Methylbutanoyl-CoA:(acceptor) 2,3-oxidoreductase, EC 1.3.8.4
   FAD + Isovaleryl-CoA <=> 3-methylbut-2-enoyl-CoA(4-) + FADH2  (cytosol)
   Genes: BCB4264_RS12370

31. Methylcrotonyl-CoA carboxylase, EC 6.4.1.4
   3-methylbut-2-enoyl-CoA(4-) + ATP + Bicarbonate <=> trans-3-methylglutaconyl-CoA(5-) + ADP + H+ + phosphate  (cytosol)
   Genes: BCB4264_RS12375 and BCB4264_RS12395

32. (S)-3-Hydroxy-3-methylglutaryl-CoA hydro-lyase, EC 4.2.1.18
   Hydroxymethylglutaryl-CoA <=> trans-3-methylglutaconyl-CoA(5-) + H2O  (cytosol)
   Genes: BCB4264_RS12390 or BCB4264_RS12390

33. acyl-CoA dehydrogenase (Isobutiryl-CoA), EC 1.3.8.1
   2 isobutyryl-CoA(4-) + O2 => 2 2-Methylprop-2-enoyl-CoA + 2 H2O  (cytosol)
   Genes: BCB4264_RS26910 or BCB4264_RS25375 or BCB4264_RS11445 or BCB4264_RS26915 or BCB4264_RS15250

34. (2S)-alpha-Leucine 2,3-aminomutase
   L-leucine <=> (3R)-beta-Leucine  (cytosol)
   Genes: WP_001002066.1 or WP_000616735.1 or BCB4264_RS24575

35. dihydroxy-acid dehydratase (2,3-dihydroxy-3-methylbutanoate), EC 4.2.1.9
   (R)-2,3-Dihydroxy-3-methylbutanoate => 3-methyl-2-oxobutanoate + H2O  (cytosol)
   Genes: 405532.5.1729.peg

36. (2R,3S)-3-methylmalate:NAD+ oxidoreductase
   D-erythro-3-Methylmalate + NAD+ => 2-Oxobutanoate + CO2 + NADH  (cytosol)
   Genes: 405532.5.1340.peg

37. 3-isopropylmalate dehydrogenase (EC 1.1.1.85)
   3-Carboxy-2-hydroxy-4-methylpentanoate + NAD+ <=> 3-Carboxy-4-methyl-2-oxopentanoate + H+ + NADH  (cytosol)
   Genes: 405532.5.1340.peg

38. 2-Oxo-4-methyl-3-carboxypentanoate decarboxylation, EC 1.1.1.85
   3-Carboxy-4-methyl-2-oxopentanoate + H+ => 4-methyl-2-oxopentanoate + CO2  (cytosol)

39. 3-isopropylmalate dehydratase, EC 4.2.1.33
   3-Carboxy-2-hydroxy-4-methylpentanoate <=> 2-Isopropylmaleate + H2O  (cytosol)
   Genes: 405532.5.1341_15.peg or 405532.5.1342_16.peg

40. 2-isopropylmalate hydratase, EC 4.2.1.33
   2-Isopropylmaleate + H2O <=> 3-Carboxy-3-hydroxy-4-methylpentanoate  (cytosol)
   Genes: 405532.5.1341_15.peg or 405532.5.1342_16.peg

41. L-leucine:NAD+ oxidoreductase(deaminating) irreversible
   H2O + L-leucine + NAD+ => 4-methyl-2-oxopentanoate + H+ + NADH + Ammonium  (cytosol)
   Genes: BCB4264_RS21045 or WP_000171355.1

42. ile-L[c]:nad[c]+ oxidoreductase(deaminating) irreversible
   H2O + L-isoleucine + NAD+ => 3-methyl-2-oxopentanoate + H+ + NADH + Ammonium  (cytosol)
   Genes: BCB4264_RS21045 or WP_000171355.1

43. 2-Methylacetyl-CoA thiolase, EC 2.3.1.16
   2-methylacetoacetyl-CoA(4-) + CoA => Acetyl-CoA + Propanoyl-CoA  (cytosol)
   Genes: BCB4264_RS26925 or (BCB4264_RS18375 or BCB4264_RS25380 or BCB4264_RS20305)

44. (2R,3S)-2-methylmalyl-CoA hydro-lyase (2-methylfumaryl-CoA-forming)
   L-erythro-3-Methylmalyl-CoA <=> H2O + H+ + Mesaconyl-CoA  (cytosol)
   Genes: WP_000111564.1 or WP_000406892.1 or WP_000914180.1 or BCB4264_RS22810 or WP_000911292.1

45. methylmalonate-semialdehyde dehydrogenase (malonic semialdehyde), EC 1.2.1.27
   CoA + 3-oxopropanoate + NAD+ => Acetyl-CoA + CO2 + NADH  (cytosol)
   Genes: BCB4264_RS11455